Biosynthesis of amino acids - Lentzea sp. JNUCC 0626
KEGG pathway lent01230
Organism: Lentzea sp. JNUCC 0626 (Prokaryotes > Bacteria > Actinomycetota > Lentzea)
Derived from the reference map by orthology, which does not show that the pathway is active here.
Only part of this genome's gene assignments is listed here.
Class: Pathway map

[Reactions]
- Pyruvate => (S)-2-Acetolactate. (S)-2-Acetolactate + CO2 <=> 2 Pyruvate (R00226, EC 2.2.1.6). Catalysed by acetolactate synthase I/II/III large subunit: JNUCC0626_41400; acetolactate synthase I/III small subunit: ilvN (JNUCC0626_41405).
- 2-Oxobutanoate => (S)-2-Aceto-2-hydroxybutanoate. Pyruvate + 2-Oxobutanoate <=> (S)-2-Aceto-2-hydroxybutanoate + CO2 (R08648, EC 2.2.1.6). Catalysed by acetolactate synthase I/II/III large subunit: JNUCC0626_41400; acetolactate synthase I/III small subunit: ilvN.
- (2S,4S)-4-Hydroxy-2,3,4,5-tetrahydrodipicolinate => 2,3,4,5-Tetrahydrodipicolinate. 2,3,4,5-Tetrahydrodipicolinate + NAD+ + H2O <=> (2S,4S)-4-Hydroxy-2,3,4,5-tetrahydrodipicolinate + NADH + H+ (R04198, EC 1.17.1.8). Catalysed by 4-hydroxy-tetrahydrodipicolinate reductase: dapB (JNUCC0626_42680).
- (2S,4S)-4-Hydroxy-2,3,4,5-tetrahydrodipicolinate => 2,3,4,5-Tetrahydrodipicolinate. 2,3,4,5-Tetrahydrodipicolinate + NADP+ + H2O <=> (2S,4S)-4-Hydroxy-2,3,4,5-tetrahydrodipicolinate + NADPH + H+ (R04199, EC 1.17.1.8). Catalysed by 4-hydroxy-tetrahydrodipicolinate reductase: dapB.
- 2,3,4,5-Tetrahydrodipicolinate => N-Succinyl-2-L-amino-6-oxoheptanedioate. Succinyl-CoA + 2,3,4,5-Tetrahydrodipicolinate + H2O <=> CoA + N-Succinyl-2-L-amino-6-oxoheptanedioate (R04365, EC 2.3.1.117). Catalysed by 2,3,4,5-tetrahydropyridine-2,6-dicarboxylate N-succinyltransferase: dapD (JNUCC0626_28485).
- N-Acetyl-L-glutamate => N-Acetyl-L-glutamate 5-phosphate. ATP + N-Acetyl-L-glutamate <=> ADP + N-Acetyl-L-glutamate 5-phosphate (R02649, EC 2.7.2.8). Catalysed by acetylglutamate kinase: argB (JNUCC0626_45080).
- N-Acetyl-L-glutamate 5-phosphate => N-Acetyl-L-glutamate 5-semialdehyde. N-Acetyl-L-glutamate 5-semialdehyde + Orthophosphate + NADP+ <=> N-Acetyl-L-glutamate 5-phosphate + NADPH + H+ (R03443, EC 1.2.1.38). Catalysed by N-acetyl-gamma-glutamyl-phosphate reductase: argC (JNUCC0626_45070).
- L-Citrulline + L-Aspartate => N-(L-Arginino)succinate. ATP + L-Citrulline + L-Aspartate <=> AMP + Diphosphate + N-(L-Arginino)succinate (R01954, EC 6.3.4.5). Catalysed by argininosuccinate synthase: argG (JNUCC0626_15515).
- 2-Dehydro-3-deoxy-D-arabino-heptonate 7-phosphate => 3-Dehydroquinate. 2-Dehydro-3-deoxy-D-arabino-heptonate 7-phosphate <=> 3-Dehydroquinate + Orthophosphate (R03083, EC 4.2.3.4). Catalysed by 3-dehydroquinate synthase: aroB (JNUCC0626_18020).
- D-Glyceraldehyde 3-phosphate <=> 3-Phospho-D-glyceroyl phosphate. D-Glyceraldehyde 3-phosphate + Orthophosphate + NAD+ <=> 3-Phospho-D-glyceroyl phosphate + NADH + H+ (R01061, EC 1.2.1.12). Catalysed by glyceraldehyde 3-phosphate dehydrogenase (phosphorylating): gap (JNUCC0626_00040).
- 3-Phospho-D-glyceroyl phosphate <=> 3-Phospho-D-glycerate. ATP + 3-Phospho-D-glycerate <=> ADP + 3-Phospho-D-glyceroyl phosphate (R01512, EC 2.7.2.3). Catalysed by phosphoglycerate kinase: JNUCC0626_00045.
- Phosphoenolpyruvate => Pyruvate. ATP + Pyruvate <=> ADP + Phosphoenolpyruvate (R00200, EC 2.7.1.40). Catalysed by pyruvate kinase: pyk (JNUCC0626_43635).
- L-Methionine => S-Adenosyl-L-methionine. Orthophosphate + Diphosphate + S-Adenosyl-L-methionine <=> ATP + L-Methionine + H2O (R00177, EC 2.5.1.6). Catalysed by S-adenosylmethionine synthetase: metK (JNUCC0626_17890).
- (R)-2-Methylmalate => 2-Methylmaleate. (R)-2-Methylmalate <=> 2-Methylmaleate + H2O (R03896, EC 4.2.1.35). Catalysed by 3-isopropylmalate/(R)-2-methylmalate dehydratase small subunit: leuD (JNUCC0626_41510).
- 2-Methylmaleate => D-erythro-3-Methylmalate. 2-Methylmaleate + H2O <=> D-erythro-3-Methylmalate (R03898, EC 4.2.1.35). Catalysed by 3-isopropylmalate/(R)-2-methylmalate dehydratase small subunit: leuD.
- O-Phospho-L-serine => L-Serine. O-Phospho-L-serine + H2O <=> L-Serine + Orthophosphate (R00582, EC 3.1.3.3). Catalysed by phosphoserine phosphatase: serB (JNUCC0626_26320).
- alpha-Isopropylmalate => (2R,3S)-3-Isopropylmalate. (2R,3S)-3-Isopropylmalate <=> alpha-Isopropylmalate (R10170, EC 4.2.1.33). Catalysed by 3-isopropylmalate/(R)-2-methylmalate dehydratase small subunit: leuD.
- L-Aspartate => L-Asparagine. ATP + L-Aspartate + L-Glutamine + H2O <=> AMP + Diphosphate + L-Asparagine + L-Glutamate (R00578, EC 6.3.5.4). Catalysed by asparagine synthase (glutamine-hydrolysing): asnB (JNUCC0626_29915).
- L-Glutamate => L-Glutamine. ATP + L-Glutamate + Ammonia <=> ADP + Orthophosphate + L-Glutamine (R00253, EC 6.3.1.2). Catalysed by glutamine synthetase: glnA (JNUCC0626_27425), glnA (JNUCC0626_27515).
- L-Glutamine => L-Glutamate. 2 L-Glutamate + NADP+ <=> L-Glutamine + 2-Oxoglutarate + NADPH + H+ (R00114, EC 1.4.1.13). Catalysed by glutamate synthase (NADPH) large chain: gltB (JNUCC0626_43555).
- L-Histidinol => L-Histidine. L-Histidinol + 2 NAD+ + H2O <=> L-Histidine + 2 NADH + 2 H+ (R01158, EC 1.1.1.23). Catalysed by histidinol dehydrogenase: hisD (JNUCC0626_43390).

[Modules complete in this genome]
- Isoleucine biosynthesis, threonine => 2-oxobutanoate => isoleucine (M00570)
